universe_draft (cdanielmachado/carveme): Fatty acid oxidation (part 2 of 2)
Organism: an organism or community that the file does not name
289 reactions.
The model file names no subsystems; reactions are grouped by the subsystem or pathway that their identifiers have in BiGG, VMH, KEGG or MetaCyc, so a group may be only a fragment of its pathway.

130. Beta oxidation of long chain fatty acid (FAOXC226)
   10 CoA + 4 FAD + 10 H2O + 10 NAD+ + C226coa c <-> 11 Acetyl-CoA + 4 FADH2 + 10 H+ + 10 NADH  (mitochondria)

131. Beta oxidation of long chain fatty acid (FAOXC226205m)
   CoA + H2O + NAD+ + C226coa c <-> Acetyl-CoA + H+ + NADH + Tmndnccoa c  (mitochondria)

132. Beta oxidation of long chain fatty acid (FAOXC226205m_cho)
   CoA + FAD + H2O + NAD+ + NADPH + C226coa c <-> Acetyl-CoA + FADH2 + NADH + NADP+ + Tmndnccoa c  (mitochondria)

133. Beta oxidation of med/long chain fatty acid (FAOXC4020m)
   CoA + FAD + H2O + NAD+ + Butanoyl-CoA <-> 2 Acetyl-CoA + FADH2 + H+ + NADH  (mitochondria)

134. Beta oxidation of long chain fatty acid (odd chain) (FAOXC5030m)
   CoA + FAD + H2O + NAD+ + C5:0 fatty acyl-coa <-> Acetyl-CoA + FADH2 + H+ + NADH + Propanoyl-CoA  (mitochondria)

135. Beta oxidation of med/long chain fatty acid (FAOXC6040m)
   CoA + FAD + H2O + NAD+ + C6:0 fatty acyl-coa <-> Acetyl-CoA + FADH2 + H+ + NADH + Butanoyl-CoA  (mitochondria)

136. Beta oxidation of fatty acid (FAOXC61_3Zm)
   CoA + H2O + NAD+ + C6:1 fatty acyl-coa, derived from C18:3 <-> Acetyl-CoA + H+ + NADH + Butanoyl-CoA  (mitochondria)

137. Beta oxidation of long chain fatty acid (odd chain) (FAOXC7050m)
   CoA + FAD + H2O + NAD+ + C7:0 fatty acyl-coa <-> Acetyl-CoA + FADH2 + H+ + NADH + C5:0 fatty acyl-coa  (mitochondria)

138. Beta oxidation of med/long chain fatty acid (FAOXC80)
   3 CoA + 3 FAD + 3 H2O + 3 NAD+ + Octanoyl-CoA (n-C8:0CoA) <-> 4 Acetyl-CoA + 3 FADH2 + 3 H+ + 3 NADH  (mitochondria)

139. Beta oxidation of med/long chain fatty acid (FAOXC8060m)
   CoA + FAD + H2O + NAD+ + Octanoyl-CoA (n-C8:0CoA) <-> Acetyl-CoA + FADH2 + H+ + NADH + C6:0 fatty acyl-coa  (mitochondria)

140. Beta oxidation of fatty acid (FAOXC81_5Zm)
   CoA + FAD + H2O + NAD+ + C8:1 fatty acyl-coa, derived from C18:3 <-> Acetyl-CoA + FADH2 + H+ + NADH + C6:1 fatty acyl-coa, derived from C18:3  (mitochondria)

141. Beta oxidation of long chain fatty acid (odd chain) (FAOXC9070m)
   CoA + FAD + H2O + NAD+ + C9:0 fatty acyl-coa <-> Acetyl-CoA + FADH2 + H+ + NADH + C7:0 fatty acyl-coa  (mitochondria)

142. Transport of butyryl carnitine in the mitochondrial matrix for final hydrolysis (C4CRNCPT2)
   CoA + Butyryl carnitine <-> L-Carnitine + Butanoyl-CoA  (mitochondria)

143. Facilitated diffusion (r1401)
   L-Carnitine [cytosol] + Butanoyl-CoA [mitochondria] <-> Butanoyl-CoA [cytosol] + L-Carnitine [mitochondria]

144. Production of butyrylcarnitine (C40CPT1)
   Butanoyl-CoA + L-Carnitine <-> CoA + Butyryl carnitine  (cytosol)

145. Transport of butyryl carnitine into the extra cellular space (C4CRNe)
   Butyryl carnitine [cytosol] <-> Butyryl carnitine [extracellular space]

146. Transport of 11-octadecenoyl carnitine into the mitochondrial matrix (OCD11CRNCPT2)
   CoA + 11-octadecenoyl carnitine <-> L-Carnitine + Vacccoa c  (mitochondria)

147. Palmitoyl-CoA:L-carnitine O-palmitoyltransferase Fatty acid metabolism EC:2.3.1.21 (r0432)
   CoA + Malonyl-Carnitin <-> L-Carnitine + Malonyl-CoA  (mitochondria)

148. Octanoyl-CoA:L-carnitine O-octanoyltransferase EC:2.3.1.137 (r0636)
   CoA + Octanoyl carnitine <-> L-Carnitine + Octanoyl-CoA (n-C8:0CoA)  (mitochondria)

149. Active transport (r1400)
   Propanoyl-CoA [cytosol] + L-Carnitine [mitochondria] <-> L-Carnitine [cytosol] + Propanoyl-CoA [mitochondria]

150. Production of sebacoylcarnitine (C10DCc)
   L-Carnitine + Sebacoylcoa <-> CoA + Sebacoyl carnitine; decanedioyl carnitin  (cytosol)

151. Transport of sebacoyl carnitine into cytosol (C10DCCACT)
   Sebacoyl carnitine; decanedioyl carnitin [peroxisome/glyoxysome] <-> Sebacoyl carnitine; decanedioyl carnitin [cytosol]

152. Transport of sebacoyl carnitine into extra cellular space (C10DCe)
   Sebacoyl carnitine; decanedioyl carnitin [cytosol] <-> Sebacoyl carnitine; decanedioyl carnitin [extracellular space]

153. Production of 3-OHdecanoylcarnitinec (C10OHc)
   (S)-3-Hydroxydecanoyl-CoA + L-Carnitine <-> CoA + 3-hydroxydecanoylcarnitine  (cytosol)

154. Transport of 3-hydroxydecanoyl carnitine into extra cellular space (DECCRNe)
   3-hydroxydecanoylcarnitine [cytosol] <-> 3-hydroxydecanoylcarnitine [extracellular space]

155. Production of 3-OHdodecanoylcarnitinec (C12OHc)
   (S)-3-Hydroxydodecanoyl-CoA + L-Carnitine <-> CoA + 3-hydroxydodecanoylcarnitine  (cytosol)

156. Transport of 3-hydroxydodecanoyl carnitine into extra cellular space (DDCRNe)
   3-hydroxydodecanoylcarnitine [cytosol] <-> 3-hydroxydodecanoylcarnitine [extracellular space]

157. Production of 3-hydroxyhexadecanoylcarnitinec (C16OHc)
   L-Carnitine + 3-hydroxyhexadecanoylcoa <-> CoA + 3-hydroxyhexadecanoylcarnitine  (cytosol)

158. Transport of 3-hydroxyhexadecanoyl carnitine into extra cellular space (HEXDCRNe)
   3-hydroxyhexadecanoylcarnitine [cytosol] <-> 3-hydroxyhexadecanoylcarnitine [extracellular space]

159. Production of propionylcarnitine (C30CPT1)
   L-Carnitine + Propanoyl-CoA <-> CoA + Pcrn c  (cytosol)

160. Production of isovalerylcarnitine (C50CPT1)
   L-Carnitine + Isovaleryl-CoA <-> CoA + Isovaleryl carnitine  (cytosol)

161. Transport of isovaleryl carnitine into the extra cellular space (IVCRNe)
   Isovaleryl carnitine [cytosol] <-> Isovaleryl carnitine [extracellular space]

162. Production of adipoylcarnitine (C6DCc)
   L-Carnitine + Adipoyl-CoA; 5-Carboxypentanoyl-CoA <-> CoA + Adipoyl carnitine; 5-Carboxypentanoyl carnitine  (cytosol)

163. Transport of adipoyl carnitine into cytosol (C6DCCACT)
   Adipoyl carnitine; 5-Carboxypentanoyl carnitine [peroxisome/glyoxysome] <-> Adipoyl carnitine; 5-Carboxypentanoyl carnitine [cytosol]

164. Transport of adipoyl carnitine into the extra cellular fluid (C6DCe)
   Adipoyl carnitine; 5-Carboxypentanoyl carnitine [cytosol] <-> Adipoyl carnitine; 5-Carboxypentanoyl carnitine [extracellular space]

165. Production of octanoylcarnitine (C80CPT1)
   L-Carnitine + Octanoyl-CoA (n-C8:0CoA) <-> CoA + Octanoyl carnitine  (cytosol)

166. Transport of octanoyl carnitine into the extra cellular space (C8CRNe)
   Octanoyl carnitine [cytosol] <-> Octanoyl carnitine [extracellular space]

167. Production of suberylcarnitine (C8DCc)
   L-Carnitine + Suberyl-CoA; octadioyl-CoA <-> CoA + Suberyl carnitine; octanedioyl carnitine  (cytosol)

168. Transport of suberyl carnitine into the extra cellular space (C8DCe)
   Suberyl carnitine; octanedioyl carnitine [cytosol] <-> Suberyl carnitine; octanedioyl carnitine [extracellular space]

169. Transport of suberyl carnitine into cytosol (SUBERCACT)
   Suberyl carnitine; octanedioyl carnitine [peroxisome/glyoxysome] <-> Suberyl carnitine; octanedioyl carnitine [cytosol]

170. Transport of 11-octadecenoyl carnitine into the mitochondrial matrix (OCD11COACPT1)
   L-Carnitine + Vacccoa c <-> CoA + 11-octadecenoyl carnitine  (cytosol)

171. Transport of 11-octadecenoyl carnitine into the mitochondrial matrix (OCD11CRNCACT)
   11-octadecenoyl carnitine [cytosol] <-> 11-octadecenoyl carnitine [mitochondria]

172. Palmitoyl-CoA:L-carnitine O-palmitoyltransferase Fatty acid metabolism EC:2.3.1.21 (r0431)
   L-Carnitine + Malonyl-CoA <-> CoA + Malonyl-Carnitin  (cytosol)

173. Trans-2-enoyl-CoA reductase (NADPH) (C16:0) (ACOAR7m), EC 1.3.1.8
   H+ + NADPH + Trans-Hexadec-2-enoyl-CoA <-> NADP+ + Palmitoyl-CoA (n-C16:0CoA)  (mitochondria)

174. Transport of (S)-3-Hydroxydodecanoyl-CoA from mitochondria into the cytosol (HDDACBP)
   (S)-3-Hydroxydodecanoyl-CoA [mitochondria] <-> (S)-3-Hydroxydodecanoyl-CoA [cytosol]

175. Transport of (S)-3-Hydroxydecanoyl-CoA from mitochondria into the cytosol (HDCACBP)
   (S)-3-Hydroxydecanoyl-CoA [mitochondria] <-> (S)-3-Hydroxydecanoyl-CoA [cytosol]

176. Octanoyl-CoA:L-carnitine O-octanoyltransferase EC:2.3.1.137 (r0637)
   L-Carnitine + Octanoyl-CoA (n-C8:0CoA) <-> CoA + Octanoyl carnitine  (peroxisome/glyoxysome)

177. Trans-2-enoyl-CoA reductase (NADPH) (C6:0) (ACOAR2m), EC 1.3.1.8
   H+ + NADPH + Trans-Hex-2-enoyl-CoA <-> NADP+ + Hexanoyl-CoA (n-C6:0CoA)  (mitochondria)

178. Thioesterification of adipoyl coA for release into cytosol (ADPCOAPTE)
   H2O + Adipoyl-CoA; 5-Carboxypentanoyl-CoA <-> CoA + H+ + Adipic acid; hexane-1,6-dioic acid  (peroxisome/glyoxysome)

179. Transport into cytosol (diffusion) (ADPACTD)
   Adipic acid; hexane-1,6-dioic acid [peroxisome/glyoxysome] <-> Adipic acid; hexane-1,6-dioic acid [cytosol]

180. Activation of adipic acid for formation of adipoyl carnitine (ADPACDAc)
   ATP + CoA + Adipic acid; hexane-1,6-dioic acid <-> AMP + Diphosphate + Adipoyl-CoA; 5-Carboxypentanoyl-CoA  (cytosol)

181. Beta oxidation of fatty acid (C81CRN2tx)
   C8:1fatty acyl-carnitine, derived from C18:4 [peroxisome/glyoxysome] <-> C8:1fatty acyl-carnitine, derived from C18:4 [cytosol]

182. Beta oxidation of fatty acid (C81CRN2tm)
   C8:1fatty acyl-carnitine, derived from C18:4 [cytosol] <-> C8:1fatty acyl-carnitine, derived from C18:4 [mitochondria]

183. Transport of Decanoate (n-C10:0) into the cell by diffusion (DCATDc)
   Decanoate (n-C10:0) [extracellular space] <-> Decanoate (n-C10:0) [cytosol]

184. Transport of Decanoate (n-C10:0) into the E.R. by diffusion (DCATDr)
   Decanoate (n-C10:0) [cytosol] <-> Decanoate (n-C10:0) [endoplasmic reticulum]

185. Fatty acid omega oxidation(MC10-->w-OHMC10)er (FAOXMC10OHMC10r)
   H+ + NADPH + O2 + Decanoate (n-C10:0) <-> H2O + NADP+ + W-hydroxydecanoicacid  (endoplasmic reticulum)

186. Transport of w-hydroxydecanoic acid by diffusion (OMHDEACIDTD)
   W-hydroxydecanoicacid [endoplasmic reticulum] <-> W-hydroxydecanoicacid [cytosol]

187. Fatty acid omega oxidation(w-OHMC10-->DC10)c (FAOXOHMC10DC10c)
   H2O + 2 NAD+ + W-hydroxydecanoicacid <-> 3 H+ + 2 NADH + Sebacicacid  (cytosol)

188. Activation of sebacic acidd (SEBACACT)
   ATP + CoA + Sebacicacid <-> AMP + Diphosphate + Sebacoylcoa  (cytosol)

189. Transport of sebacic acid into cytosol (diffusion) (SEBACIDTD)
   Sebacicacid [peroxisome/glyoxysome] <-> Sebacicacid [cytosol]

190. Uptake of docosanoic acid by cells by diffusion (DOCOSACTDe)
   Behenate, Docosanoate [extracellular space] <-> Behenate, Docosanoate [cytosol]

191. Activation of docosanoic acid for transport (DOCOSACT)
   ATP + CoA + Behenate, Docosanoate <-> AMP + Diphosphate + Docosanoyl-CoA  (cytosol)

192. Gamma-Linolenoyl-CoA hydrolase (18:3(6Z,9Z,12Z)) (FACOAE1836Z9Z12Z), EC 3.1.2.2
   H2O + Lnlncgcoa c <-> CoA + H+ + Lnlncg c  (cytosol)

193. Alpha-Linolenoyl-CoA hydrolase (18:3(9Z,12Z,15Z)) (FACOAE1839Z12Z15Z), EC 3.1.2.2
   H2O + Lnlncacoa c <-> CoA + H+ + Lnlnca c  (cytosol)

194. Fatty-acid--CoA ligase (FACOAL226)
   ATP + CoA + Crvnc c <-> AMP + Diphosphate + C226coa c  (cytosol)

195. Fatty acid alpha oxidation(2-Hydroxyphytanoyl-CoA)(nadp)x (FAOXC15NADPx)
   H2O + NADP+ + Phyt2ohcoa x <-> 2 H+ + NADPH + Formyl-CoA + Prist c  (peroxisome/glyoxysome)

196. Fatty acid alpha oxidation(2-Hydroxyphytanoyl-CoA)(nad)x (FAOXC15NADx)
   H2O + NAD+ + Phyt2ohcoa x <-> 2 H+ + NADH + Formyl-CoA + Prist c  (peroxisome/glyoxysome)

197. Fatty acid activation(C15)x (FAOXC15ATPx)
   ATP + CoA + Prist c <-> AMP + Diphosphate + Pristcoa c  (peroxisome/glyoxysome)

198. RE3076 (RE3076X)
   H2O + NAD+ + Pristanal c <-> 2 H+ + NADH + Prist c  (peroxisome/glyoxysome)

199. Phyt fatty acid activation (FAOXC16Brx), EC 6.2.1.24
   ATP + CoA + Phyt c <-> AMP + Diphosphate + Phytcoa c  (peroxisome/glyoxysome)

200. Transport of 3-hydroxyhexadecanoylcoa from mitochondria into the cytosol (HDECAACBP)
   3-hydroxyhexadecanoylcoa [mitochondria] <-> 3-hydroxyhexadecanoylcoa [cytosol]

201. Transport of Isovaleryl-CoA from mitochondria into cytosol (IVCOAACBP)
   Isovaleryl-CoA [mitochondria] <-> Isovaleryl-CoA [cytosol]

202. Lecithin-cholesterol acyltransferase (LCAT1e_cho)
   Chsterol c + Phosphatidylcholine <-> Cholesterol ester + Lysophosphatidylcholine  (extracellular space)

203. Lipase, extracellular (LPS2e_cho)
   H2O + Diglyceride <-> H+ + Rtotal c + Monoacylglycerol 2  (extracellular space)

204. Lipase, extracellular (LPS3e_cho)
   H2O + Monoacylglycerol 2 <-> Glycerol + H+ + Rtotal2 c  (extracellular space)

205. Palmitate:CoA ligase (AMP-forming) Fatty acid metabolism EC:6.2.1.3 (r0311)
   CoA + ATP + Hexadecanoate (n-C16:0) <-> AMP + Diphosphate + Palmitoyl-CoA (n-C16:0CoA)  (endoplasmic reticulum)

206. Palmitoyl-CoA:L-carnitine O-palmitoyltransferase Fatty acid metabolism EC:2.3.1.21 (r0434)
   L-Carnitine + Palmitoyl-CoA (n-C16:0CoA) <-> CoA + Pmtcrn c  (endoplasmic reticulum)

207. Palmitoyl-CoA:L-carnitine O-palmitoyltransferase Fatty acid metabolism EC:2.3.1.21 (r0430)
   L-Carnitine + Malonyl-CoA <-> CoA + Malonyl-Carnitin  (endoplasmic reticulum)

208. Palmitoyl-CoA:L-carnitine O-palmitoyltransferase Fatty acid metabolism EC:2.3.1.21 (r0433)
   CoA + Malonyl-Carnitin <-> L-Carnitine + Malonyl-CoA  (peroxisome/glyoxysome)

209. Production of adipoyl carnitine (ADPCOACROT)
   L-Carnitine + Adipoyl-CoA; 5-Carboxypentanoyl-CoA <-> CoA + Adipoyl carnitine; 5-Carboxypentanoyl carnitine  (peroxisome/glyoxysome)

210. Palmitoyl-CoA:L-carnitine O-palmitoyltransferase Fatty acid metabolism EC:2.3.1.21 (r0437)
   L-Carnitine + Palmitoyl-CoA (n-C16:0CoA) <-> CoA + Pmtcrn c  (peroxisome/glyoxysome)

211. Palmitoyl-CoA:L-carnitine O-palmitoyltransferase Fatty acid metabolism EC:2.3.1.21 (r0440)
   L-Carnitine + Lnlccoa c <-> CoA + Lnlccrn c  (peroxisome/glyoxysome)

212. Production of sebacoyl carnitine (SEBCOACROT)
   L-Carnitine + Sebacoylcoa <-> CoA + Sebacoyl carnitine; decanedioyl carnitin  (peroxisome/glyoxysome)

213. Production of suberyl carnitine (SUBERCROT)
   L-Carnitine + Suberyl-CoA; octadioyl-CoA <-> CoA + Suberyl carnitine; octanedioyl carnitine  (peroxisome/glyoxysome)

214. Production of succinyl carnitine (SUCCCROT)
   L-Carnitine + Succinyl-CoA <-> CoA + Succinyl carnitine  (peroxisome/glyoxysome)

215. Transport of succinyl carnitine into cytosol (C4DCCACT)
   Succinyl carnitine [peroxisome/glyoxysome] <-> Succinyl carnitine [cytosol]

216. Transport of succinyl carnitine into the extra cellular space (C4DCe)
   Succinyl carnitine [cytosol] <-> Succinyl carnitine [extracellular space]

217. (5-Glutamyl)-peptide:amino-acid 5-glutamyltransferase Arachidonic acid metabolism EC:2.3.2.2 (r0641), EC 3.4.19.14
   H2O + LeuktrC4 c <-> L-Glutamate + LeuktrD4 c  (cytosol)

218. EC:6.2.1.3 (r1251)
   CoA + ATP + Hexadecenoate (n-C16:1) <-> AMP + Diphosphate + Trans-Hexadec-2-enoyl-CoA  (endoplasmic reticulum)

219. EC:6.2.1.3 (r1252)
   ATP + CoA + Hexadecenoate (n-C16:1) <-> AMP + Trans-Hexadec-2-enoyl-CoA + Diphosphate  (cytosol)

220. EC:6.2.1.3 (r1255)
   CoA + ATP + Octadecenoate (n-C18:1) <-> AMP + Diphosphate + Octadecenoyl-CoA (n-C18:1CoA)  (endoplasmic reticulum)

221. EC:6.2.1.3 (r1257)
   CoA + ATP + Lnlc c <-> AMP + Diphosphate + Lnlccoa c  (endoplasmic reticulum)

222. Palmitoyl-CoA:L-carnitine O-palmitoyltransferase Fatty acid metabolism EC:2.3.1.21 (r0438)
   L-Carnitine + Lnlccoa c <-> CoA + Lnlccrn c  (endoplasmic reticulum)

223. EC:6.2.1.3 (r1259)
   CoA + ATP + Lnlnca c <-> AMP + Diphosphate + Lnlncgcoa c  (endoplasmic reticulum)

224. EC:6.2.1.3 (r1260)
   CoA + ATP + Lnlncg c <-> AMP + Diphosphate + Lnlncgcoa c  (endoplasmic reticulum)

225. EC:6.2.1.3 (r1262), EC 6.2.1.15
   CoA + Arachd c + ATP <-> AMP + Diphosphate + Arachdcoa c  (endoplasmic reticulum)

226. Palmitoyl-CoA:L-carnitine O-palmitoyltransferase Fatty acid metabolism EC:2.3.1.21 (r0441)
   L-Carnitine + Arachdcoa c <-> CoA + Arachdcrn c  (endoplasmic reticulum)

227. EC:6.2.1.3 (r1487)
   CoA + ATP + Hexadecenoate (n-C16:1) <-> AMP + Diphosphate + Hexadecenoyl-CoA (n-C16:1CoA)  (endoplasmic reticulum)

228. Palmitoyl-CoA:L-carnitine O-palmitoyltransferase Fatty acid metabolism EC:2.3.1.21 (r0444)
   L-Carnitine + Hexadecenoyl-CoA (n-C16:1CoA) <-> CoA + Hdcecrn c  (endoplasmic reticulum)

229. RE0512 (RE0512C)
   NAD+ + (3S)-3-hydroxylinoleoyl-CoA <-> H+ + NADH + 3-oxolinoleoyl-CoA; 3-oxo-(9Z,12Z)-9,12-Octadecadienoyl CoA  (cytosol)

230. RE1525 (RE1525C)
   NAD+ + (3S)-3-hydroxy-cis,cis-palmito-7,10-dienoyl-CoA <-> H+ + NADH + 3-oxo-cis,cis-7,10-hexadecadienoyl-CoA  (cytosol)

231. RE1526 (RE1526C)
   NAD+ + 3(S)-hydroxy-5Z,8Z-tetradecadienoyl-CoA <-> H+ + NADH + 3-oxo-cis,cis-5,8-tetradecadienoyl-CoA  (cytosol)

232. RE1527 (RE1527C)
   NAD+ + (3S)-3-hydroxydodec-cis-6-enoyl-CoA <-> H+ + NADH + 3-oxolaur-6-cis-enoyl-CoA  (cytosol)

233. RE2908 (RE2908C)
   NAD+ + (S)-3-hydroxypalmitoleoyl-CoA <-> H+ + NADH + 3-oxopalmitoleoyl-CoA  (cytosol)

234. RE2909 (RE2909C)
   NAD+ + Cis-(3S)-hydroxytetradec-7-enoyl-CoA <-> H+ + NADH + 3-oxomyrist-7-enoyl-CoA  (cytosol)

235. RE2910 (RE2910C)
   NAD+ + 3(S)-3-hydroxydodecen-(5Z)-oyl-CoA <-> H+ + NADH + 3-oxolaur-cis-5-enoyl-CoA  (cytosol)

236. RE3075 (RE3075C)
   ATP + CoA + (3S,7R,11R)-phytanate <-> AMP + Diphosphate + 3(S)-phytanoyl-CoA  (cytosol)

237. RE3079 (RE3079C)
   ATP + CoA + (2R,6S,10S)-pristanate <-> AMP + Diphosphate + (2R)-pristanoyl-CoA  (cytosol)

238. RE3103 (RE3103C)
   H+ + Malonyl-CoA + Lnlncgcoa c <-> CO2 + CoA + 3-oxo-dihomo-gama-linolenoyl-CoA  (cytosol)

239. RE3104 (RE3104C)
   H+ + NADPH + Trans-2-cis,cis,cis-8,11,14-eicosatetraenoyl-CoA <-> NADP+ + Dlnlcgcoa c  (cytosol)

240. RE3165 (RE3165C)
   H+ + Malonyl-CoA + Dlnlcgcoa c <-> CO2 + CoA + 3-oxo-docosa-cis,cis,cis-10,13,16-trienoyl-CoA  (cytosol)

241. RE3166 (RE3166C)
   H+ + NADPH + 3-oxo-docosa-cis,cis,cis-10,13,16-trienoyl-CoA <-> NADP+ + 3(S)-hydroxy-10,13,16-all-cis-docosatrienoyl-CoA  (cytosol)

242. RE3167 (RE3167C)
   3(S)-hydroxy-10,13,16-all-cis-docosatrienoyl-CoA <-> H2O + Trans,cis,cis,cis-2,10,13,16-docosatetraenoyl-CoA  (cytosol)

243. RE3168 (RE3168C)
   H+ + NADPH + Trans,cis,cis,cis-2,10,13,16-docosatetraenoyl-CoA <-> NADP+ + Cis,cis,cis-10,13,16-docosatrienoyl-CoA  (cytosol)

244. RE3104 (RE3104R)
   H+ + NADPH + Trans-2-cis,cis,cis-8,11,14-eicosatetraenoyl-CoA <-> NADP+ + Dlnlcgcoa c  (endoplasmic reticulum)

245. RE3110 (RE3110C)
   H+ + Malonyl-CoA + Strdnccoa c <-> CO2 + CoA + 3-keto-eicosa-8,11,14,17-all-cis-tetraenoyl-CoA  (cytosol)

246. RE3112 (RE3112C)
   H+ + NADPH + 3-keto-eicosa-8,11,14,17-all-cis-tetraenoyl-CoA <-> NADP+ + 3(S)-hydroxy-all-cis-8,11,14,17-eicosatetraenoyl-CoA  (cytosol)

247. RE3113 (RE3113C)
   3(S)-hydroxy-all-cis-8,11,14,17-eicosatetraenoyl-CoA <-> H2O + Eicosa-2E,8Z,11Z,14Z,17Z-pentaenoyl-CoA  (cytosol)

248. RE3106 (RE3106C)
   H+ + NADPH + Eicosa-2E,8Z,11Z,14Z,17Z-pentaenoyl-CoA <-> NADP+ + Eicostetcoa c  (cytosol)

249. RE3170 (RE3170C)
   H+ + Malonyl-CoA + Eicostetcoa c <-> CO2 + CoA + 3-oxo-docosa-10,13,16,19-all-cis-tetraenoyl-CoA  (cytosol)

250. RE3171 (RE3171C)
   H+ + NADPH + 3-oxo-docosa-10,13,16,19-all-cis-tetraenoyl-CoA <-> NADP+ + 3(S)-hydroxy-docosa-10,13,16,19-all-cis-tetraenoyl-CoA  (cytosol)

251. RE3172 (RE3172C)
   3(S)-hydroxy-docosa-10,13,16,19-all-cis-tetraenoyl-CoA <-> H2O + Trans,cis,cis,cis,cis-2,10,13,16,19-docosapentaenoyl-CoA  (cytosol)

252. RE3169 (RE3169C)
   H+ + NADPH + Trans,cis,cis,cis,cis-2,10,13,16,19-docosapentaenoyl-CoA <-> NADP+ + All-cis-10,13,16,19-docosatetraenoyl-CoA  (cytosol)

253. RE3174 (RE3174C)
   H+ + Malonyl-CoA + All-cis-10,13,16,19-docosatetraenoyl-CoA <-> CO2 + CoA + 3-oxo-tetracosa-12,15,18,21-all-cis-tetraenoyl-CoA  (cytosol)

254. RE3175 (RE3175C)
   H+ + NADPH + 3-oxo-tetracosa-12,15,18,21-all-cis-tetraenoyl-CoA <-> NADP+ + 3(S)-hydroxy-tetracosa-12,15,18,21-all-cis-tetraenoyl-CoA  (cytosol)

255. RE3154 (RE3154C)
   H+ + NADPH + 3-oxo-tetracosa-9,12,15,18-all-cis-tetraenoyl-CoA <-> NADP+ + 3(S)-hydroxy-tetracosa-12,15,18,21-all-cis-tetraenoyl-CoA  (cytosol)

256. RE3155 (RE3155C)
   3(S)-hydroxy-tetracosa-12,15,18,21-all-cis-tetraenoyl-CoA <-> H2O + 2-trans-9,12,15,18-all-cis-tetracosapentaenoyl-CoA  (cytosol)

257. RE3150 (RE3150C)
   H+ + NADPH + 2-trans-9,12,15,18-all-cis-tetracosapentaenoyl-CoA <-> NADP+ + Tetracosa-9,12,15,18-all-cis-tetraenoyl-CoA  (cytosol)

258. RE3176 (RE3176C)
   3(S)-hydroxy-tetracosa-12,15,18,21-all-cis-tetraenoyl-CoA <-> H2O + Trans,cis,cis,cis,cis-2,12,15,18,21-tetracosapentaenoyl-CoA  (cytosol)

259. RE3173 (RE3173C)
   H+ + NADPH + Trans,cis,cis,cis,cis-2,12,15,18,21-tetracosapentaenoyl-CoA <-> NADP+ + All-cis-12,15,18,21-tetracosatetraenoyl-CoA  (cytosol)

260. RE3120 (RE3120C)
   H+ + Malonyl-CoA + Tmndnccoa c <-> CO2 + CoA + 3-oxo-docosa-7,10,13,16,19-all-cis-pentaenoyl-CoA  (cytosol)

261. RE3121 (RE3121C)
   H+ + NADPH + 3-oxo-docosa-7,10,13,16,19-all-cis-pentaenoyl-CoA <-> NADP+ + 3(S)-hydroxy-docosa-7,10,13,16,19-all-cis-pentaenoyl-CoA  (cytosol)

262. RE3122 (RE3122C)
   3(S)-hydroxy-docosa-7,10,13,16,19-all-cis-pentaenoyl-CoA <-> H2O + 2-trans-7,10,13,16,19-all-cis-docosahexaenoyl-CoA  (cytosol)

263. RE3119 (RE3119C)
   H+ + NADPH + 2-trans-7,10,13,16,19-all-cis-docosahexaenoyl-CoA <-> NADP+ + Clpndcoa c  (cytosol)

264. RE3124 (RE3124C)
   H+ + Malonyl-CoA + Clpndcoa c <-> CO2 + CoA + 3-oxo-all-cis-6,9,12,15,18-tetracosapentaenoyl-CoA  (cytosol)

265. RE3125 (RE3125C)
   H+ + NADPH + 3-oxo-all-cis-6,9,12,15,18-tetracosapentaenoyl-CoA <-> NADP+ + 3(S)-hydroxy-tetracosa-9,12,15,18,21-all-cis-pentaenoyl-CoA  (cytosol)

266. RE3126 (RE3126C)
   3(S)-hydroxy-tetracosa-9,12,15,18,21-all-cis-pentaenoyl-CoA <-> H2O + 2-trans-9,12,15,18,21-all-cis-tetracosahexaenoyl-CoA  (cytosol)

267. RE3123 (RE3123C)
   H+ + NADPH + 2-trans-9,12,15,18,21-all-cis-tetracosahexaenoyl-CoA <-> NADP+ + Tetracosa-9,12,15,18,21-all-cis-pentaenoyl-CoA  (cytosol)

268. RE3151 (RE3151C)
   H+ + Malonyl-CoA + Arachdcoa c <-> CO2 + CoA + 3-oxo-docosa-7,10,13,16-all-cis-tetraenoyl-CoA  (cytosol)

269. RE3152 (RE3152C)
   H+ + NADPH + 3-oxo-docosa-7,10,13,16-all-cis-tetraenoyl-CoA <-> NADP+ + 3(S)-hydroxy-docosa-7,10,13,16-all-cis-tetraenoyl-CoA  (cytosol)

270. RE3153 (RE3153C)
   3(S)-hydroxy-docosa-7,10,13,16-all-cis-tetraenoyl-CoA <-> H2O + 2E,7Z,10Z,13Z,16Z-docosapentaenoyl-CoA  (cytosol)

271. RE3154 (RE3154R)
   H+ + NADPH + 3-oxo-tetracosa-9,12,15,18-all-cis-tetraenoyl-CoA <-> NADP+ + 3(S)-hydroxy-tetracosa-12,15,18,21-all-cis-tetraenoyl-CoA  (endoplasmic reticulum)

272. RE3155 (RE3155R)
   3(S)-hydroxy-tetracosa-12,15,18,21-all-cis-tetraenoyl-CoA <-> H2O + 2-trans-9,12,15,18-all-cis-tetracosapentaenoyl-CoA  (endoplasmic reticulum)

273. RE3150 (RE3150R)
   H+ + NADPH + 2-trans-9,12,15,18-all-cis-tetracosapentaenoyl-CoA <-> NADP+ + Tetracosa-9,12,15,18-all-cis-tetraenoyl-CoA  (endoplasmic reticulum)

274. RE3176 (RE3176R)
   3(S)-hydroxy-tetracosa-12,15,18,21-all-cis-tetraenoyl-CoA <-> H2O + Trans,cis,cis,cis,cis-2,12,15,18,21-tetracosapentaenoyl-CoA  (endoplasmic reticulum)

275. RE3173 (RE3173R)
   H+ + NADPH + Trans,cis,cis,cis,cis-2,12,15,18,21-tetracosapentaenoyl-CoA <-> NADP+ + All-cis-12,15,18,21-tetracosatetraenoyl-CoA  (endoplasmic reticulum)

276. RE3161 (RE3161C)
   H+ + Malonyl-CoA + Lnlccoa c <-> CO2 + CoA + 3-oxoeicosa-cis,cis-11,14-dienoyl-CoA  (cytosol)

277. RE3162 (RE3162C)
   H+ + NADPH + 3-oxoeicosa-cis,cis-11,14-dienoyl-CoA <-> NADP+ + (3S)-hydroxy-eicosa-cis,cis-11,14-dienoyl-CoA  (cytosol)

278. RE3163 (RE3163C)
   (3S)-hydroxy-eicosa-cis,cis-11,14-dienoyl-CoA <-> H2O + Trans,cis,cis-2,11,14-eicosatrienoyl-CoA  (cytosol)

279. RE3164 (RE3164C)
   H+ + NADPH + Trans,cis,cis-2,11,14-eicosatrienoyl-CoA <-> NADP+ + Cis,cis-11,14-eicosadienoyl-CoA  (cytosol)

280. RE3250 (RE3250C)
   NAD+ + 24(R),25(R)-varanoyl-CoA; (24R,25R)-3alpha,7alpha,12alpha,24-tetrahydroxy-5beta-cholestan-26-oyl-CoA <-> H+ + NADH + Cholcoaone x  (cytosol)

281. Thioesterification of suberyl coa for release into cytosol (SBCOAACOTx)
   H2O + Suberyl-CoA; octadioyl-CoA <-> CoA + H+ + Suberic acid  (peroxisome/glyoxysome)

282. Transport of suberic acid into cytosol (diffusion) (SUBEACTD)
   Suberic acid [peroxisome/glyoxysome] <-> Suberic acid [cytosol]

283. Activation of suberic acid for formation of suberyl carnitine (SUBERICACT)
   ATP + CoA + Suberic acid <-> AMP + Diphosphate + Suberyl-CoA; octadioyl-CoA  (cytosol)

284. Thioesterification of sebacoylcoa for release into cytosol (SEBCOAPET)
   H2O + Sebacoylcoa <-> CoA + H+ + Sebacicacid  (peroxisome/glyoxysome)

285. Thioesterification of succinyl coa for release into cytosol (SUCCOAPET), EC 3.1.2.3
   H2O + Succinyl-CoA <-> CoA + H+ + Succinate  (peroxisome/glyoxysome)

286. Transport of myristoyl carnitine into extra cellular space (TDCRNe)
   Ttdcrn c [cytosol] <-> Ttdcrn c [extracellular space]

287. Electron transfer flavoprotein (ETF)
   FADH2 + Etfox m <-> FAD + Etfrd m  (mitochondria)

288. Electron transfer flavoprotein-ubiquinone oxidoreductase (ETFQO)
   Etfrd m + Q10 c <-> Etfox m + Q10h2 c  (mitochondria)

289. Trans-Tetradec-2-enoyl-CoA reductase Fatty acid elongation in mitochondria EC:1.3.1.38 (r0652)
   NADP+ + Tetradecanoyl-CoA (n-C14:0CoA) <-> H+ + NADPH + Tetradecenoyl-CoA;(2E)-Tetradecenoyl-CoA  (mitochondria)